Reactions with no subsystem in an organism or community that the file does not name (part 9 of 9)
Subsystem of nies144 (asaldivar93/haematococcus_lacustris), a genome-scale metabolic model of an organism or community that the file does not name. It holds 1347 reactions and 1046 genes.

1209. dehydrodolichol diphosphate synthase
   trans,trans,cis-Geranylgeranyl diphosphate + 7 Isopentenyl diphosphate -> Dehydrodolichol diphosphate + 7 Diphosphate  (cytoplasm)
   Genes: KAJ9534400.1 or KAJ9534549.1
   MetaNetX MNXR97226

1210. dehydrodolichol diphosphate saturase
   Dehydrodolichol diphosphate + H+ + NADH -> Dolichyl diphosphate + NAD+  (cytoplasm)
   Genes: KAJ9531100.1 or KAJ9531691.1
   MetaNetX MNXR97227

1211. D-glyceraldehyde-3-phosphate lyase, EC 4.1.2.8, 4.2.1.20
   C'-(3-Indolyl)-glycerol 3-phosphate -> D-glyceraldehyde 3-phosphate + Indole  (chloroplast)
   Genes: KAJ9508745.1 or KAJ9509510.1 or KAJ9509695.1
   Rhea 14081; MetaNetX MNXR99889

1212. L-serine hydro-lyase (adding indole; L-tryptophan-forming), chloroplast, EC 4.2.1.122, 4.2.1.20
   Indole + L-Serine -> H2O + L-Tryptophan  (chloroplast)
   Genes: KAJ9508745.1 or KAJ9509510.1 or KAJ9509695.1
   Rhea 26434; MetaNetX MNXR104946

1213. alpha-fluoro-beta-ureidopropionic acid amidohydrolase, EC 3.5.1.6
   alpha-Fluoro-beta-ureidopropionic acid + H+ + H2O -> alpha-Fluoro-beta-alanine + CO2 + Ammonium  (cytoplasm)
   Genes: KAJ9519854.1 or KAJ9520362.1
   MetaNetX MNXR95504

1214. hydrogen-carbonate:L-glutamine amido-ligase
   2 ATP + L-Glutamine + H2O + Bicarbonate -> 2 ADP + Carbamoyl phosphate + L-Glutamate + 2 H+ + Phosphate  (cytoplasm)
   Genes: KAJ9524722.1 or KAJ9524729.1 or (KAJ9524755.1 and KAJ9522284.1) or KAJ9522467.1 or KAJ9522773.1

1215. Ap5A hydrolase, EC 3.6.1.41, 3.6.1.55, 3.6.1.61
   P1,P5-Bis(5'-adenosyl) pentaphosphate + H2O <-> ADP + ATP + 2 H+  (cytoplasm)
   Genes: KAJ9527452.1
   KEGG R09880

1216. 3-Hydroxybutanoate:NAD+ oxidoreductase, glyoxysome, EC 1.1.1.30
   (R)-3-Hydroxybutanoate + NAD+ <-> Acetoacetate + H+ + NADH  (glyoxysome)
   Genes: KAJ9505932.1 or KAJ9515136.1 or KAJ9506196.1 or KAJ9534786.1 or KAJ9534969.1
   Rhea 20521; MetaNetX MNXR96232

1217. ATP:D-mannose 6-phosphotransferase, chloroplast, EC 2.7.1.1, 2.7.1.7
   ATP + D-Mannose -> D-Mannose 6-phosphate + ADP + H+  (chloroplast)
   Genes: KAJ9526394.1 or KAJ9526745.1 or KAJ9526998.1
   Rhea 11028; MetaNetX MNXR95795

1218. Palmitoyl Coenzyme A Hydrolase, EC 3.1.2.2
   Arachidyl coenzyme A + H2O <-> Arachidic acid + CoA + H+  (cytoplasm)
   Genes: KAJ9527155.1
   KEGG R08175

1219. digalactosyl-diacylglycerol galactohydrolase (18:2(9Z,12Z)/16:3(7Z,10Z,13Z))
   Digalactosyldiacylglycerol (1-(9Z,12Z)-octadecadienoyl,2-(7Z,10Z,13Z)-hexadecatrienoyl, 18:2(9Z,12Z)/16:3(7Z,10Z,13Z)) + H2O -> D-Galactose + Monogalactosyldiacylglycerol (1-(9Z,12Z)-octadecadienoyl,2-(7Z,10Z,13Z)-hexadecatrienoyl, 18:2(9Z,12Z)/16:3(7Z,10Z,13Z))  (chloroplast)
   Genes: KAJ9521015.1 or KAJ9520902.1
   MetaNetX MNXR97290

1220. phosphatidylglycerol phosphate phosphatase (18:1(11Z)/16:0)
   H2O + Phosphatidylglycerophosphate (1-(11Z)-octadecenoyl,2-hexadecanoyl, 18:1(11Z)/16:0) -> 2 H+ + Phosphatidylglycerol (1-(11Z)-octadecenoyl,2-hexadecanoyl, 18:1(11Z)/16:0) + Phosphate  (cytoplasm)
   Genes: KAJ9513685.1
   MetaNetX MNXR102568

1221. alpha-Linolenoyl-CoA hydrolase (18:3(9Z,12Z,15Z)), EC 3.1.2.2
   H2O + alpha-Linolenoyl-CoA -> CoA + H+ + alpha-Linolenic acid, C18:3, n-3  (cytoplasm)
   Genes: KAJ9519842.1 or KAJ9520197.1
   MetaNetX MNXR99138

1222. all-trans-nonaprenyl-diphosphate synthase (geranyl diphosphate)
   Geranyl diphosphate + 7 Isopentenyl diphosphate -> 7 H+ + 7 Diphosphate + all-trans-Nonaprenyl diphosphate  (chloroplast)
   Genes: KAJ9528367.1 or KAJ9528543.1

1223. ATP:propanoate adenyltransferase
   ATP + Propionate (n-C3:0) <-> Propionyladenylate + Diphosphate  (mitochondrion)
   Genes: KAJ9505183.1 or KAJ9517772.1 or KAJ9518173.1 or KAJ9519883.1 or KAJ9520487.1 or KAJ9521422.1 or KAJ9521849.1 or KAJ9521999.1
   MetaNetX MNXR95861

1224. alpha-1,2-mannosyltransferase (doldpglcnacglcnacman(man)manman)
   PP-Dol(-a1)GlcNAc(4-b1)GlcNAc(4-b1)Man[(6-a1)Man](3-a1)Man + GDP-D-mannose -> PP-Dol(-a1)GlcNAc(4-b1)GlcNAc(4-b1)Man[(6-a1)Man](3-a1)Man(2-a1)Man + GDP + H+  (cytoplasm)
   Genes: KAJ9530603.1
   MetaNetX MNXR99767

1225. alpha-1,2-mannosyltransferase (doldpglcnacglcnacman(man)manmanman)
   PP-Dol(-a1)GlcNAc(4-b1)GlcNAc(4-b1)Man[(6-a1)Man](3-a1)Man(2-a1)Man + GDP-D-mannose -> PP-Dol(-a1)GlcNAc(4-b1)GlcNAc(4-b1)Man[(6-a1)Man](3-a1)Man(2-a1)Man(2-a1)Man + GDP + H+  (cytoplasm)
   Genes: KAJ9530603.1
   MetaNetX MNXR99771

1226. Palmitoyl Coenzyme A Hydrolase, EC 3.1.2.2
   Cervonyl coenzyme A + H2O <-> Cervonic acid, C22:6 n-3 + H+ + CoA  (cytoplasm)
   Genes: KAJ9527155.1
   KEGG R08180

1227. Neutral amino acid transporter (ser-L), chloroplast
   Sodium [cytoplasm] + L-Serine [cytoplasm] <-> Sodium [chloroplast] + L-Serine [chloroplast]
   Genes: KAJ9521884.1
   Rhea 29575; MetaNetX MNXR104346

1228. L-serine hydrolyase, EC 4.2.1.20
   C'-(3-Indolyl)-glycerol 3-phosphate + L-Serine -> D-glyceraldehyde 3-phosphate + H2O + L-Tryptophan  (chloroplast)
   Genes: KAJ9508745.1 or KAJ9509510.1 or KAJ9509695.1
   Rhea 10532; MetaNetX MNXR104343

1229. L-serine hydro-lyase, EC 4.3.1.17
   H+ + Hydrogen sulfide + L-Serine -> L-Cysteine + H2O  (chloroplast)
   Genes: KAJ9515434.1 or KAJ9515563.1 or KAJ9525488.1 or KAJ9530353.1 or KAJ9530802.1

1230. (S)-Hydroxyhexanoyl-CoA hydro-lyase, EC 4.2.1.17, 4.2.1.74
   H2O + trans-Hex-2-enoyl-CoA <-> (S)-3-Hydroxyhexanoyl-CoA  (glyoxysome)
   Genes: KAJ9506665.1 or KAJ9515858.1 or KAJ9515903.1 or KAJ9516037.1
   Rhea 30547; MetaNetX MNXR97886

1231. (S)-hydroxyhexanoyl-CoA:NAD oxidoreductase, EC 1.1.1.211, 1.1.1.35
   (S)-3-Hydroxyhexanoyl-CoA + NAD+ <-> 3-Oxohexanoyl-CoA + H+ + NADH  (glyoxysome)
   Genes: KAJ9506665.1 or KAJ9515858.1 or KAJ9515903.1 or KAJ9516037.1
   Rhea 31143; MetaNetX MNXR100543

1232. 2,5-Diamino-6-hydroxy-4-(5-phosphoribosylamino)-pyrimidine 2-aminohydrolase
   2,5-Diamino-6-hydroxy-4-(5'-phosphoribosylamino)-pyrimidine + H2O -> 5-Amino-6-(5'-phosphoribosylamino)uracil + Ammonium  (chloroplast)
   Genes: KAJ9522755.1 or KAJ9522930.1
   MetaNetX MNXR97430

1233. 5-amino-6-(5-phosphoribitylamino)uracil:NADP+ 1'-oxidoreductase, EC 1.1.1.193
   5-Amino-6-(5'-phosphoribosylamino)uracil + H+ + NADPH -> 5-Amino-6-(5'-phosphoribitylamino)uracil + NADP+  (chloroplast)
   Genes: KAJ9522755.1 or KAJ9522930.1
   Rhea 17845; MetaNetX MNXR95898

1234. 1-(5-phosphoribosyl)-5-[(5-phosphoribosylamino)methylideneamino]imidazole-4-carboxamide isomerase, chloroplast, EC 5.3.1.16
   1-(5-Phosphoribosyl)-5-[(5-phosphoribosylamino)methylideneamino]imidazole-4-carboxamide -> 5-[(5-phospho-1-deoxyribulos-1-ylamino)methylideneamino]-1-(5-phosphoribosyl)imidazole-4-carboxamide  (chloroplast)
   Genes: KAJ9528942.1 or KAJ9529017.1 or KAJ9533172.1 or KAJ9533295.1 or KAJ9533736.1
   Rhea 15469; MetaNetX MNXR103169

1235. imizadole glycerol phosphate synthase, chloroplast, EC 2.4.2.-, 4.1.3.-, 4.3.2.
   5-[(5-phospho-1-deoxyribulos-1-ylamino)methylideneamino]-1-(5-phosphoribosyl)imidazole-4-carboxamide + L-Glutamine -> 5-Amino-1-(5-Phospho-D-ribosyl)imidazole-4-carboxamide + D-erythro-1-(Imidazol-4-yl)glycerol 3-phosphate + L-Glutamate + H+  (chloroplast)
   Genes: KAJ9528942.1 or KAJ9529017.1
   Rhea 24793; MetaNetX MNXR100811

1236. phospholipase D (18:1(11Z)/18:2(9Z,12Z))
   H2O + phosphatidylethanolamine (18:1(11Z)/18:2(9Z,12Z)) -> 1-(11Z)-octadecenoyl,2-(9Z,12Z)-octadecadienoyl-sn-glycerol 3-phosphate + Ethanolamine + H+  (cytoplasm)
   Genes: KAJ9529362.1 or KAJ9530084.1
   MetaNetX MNXR103030

1237. Fatty Acid Beta Oxidation (C5->C5Oh), Mitochondrial, EC 4.2.1.17
   H2O + 3-Methylbut-2-enoyl-CoA <-> 3-Hydroxyisovaleryl Coenzyme A  (mitochondrion)
   Genes: KAJ9533470.1
   KEGG R04137

1238. desmosterol reductase, EC 1.3.1.72
   Desmosterol + H+ + NADPH -> Cholesterol + NADP+  (cytoplasm)
   Genes: KAJ9534718.1 or KAJ9534810.1 or KAJ9534995.1
   MetaNetX MNXR97801

1239. Palmitoyl Coenzyme A Hydrolase, EC 3.1.2.2
   Dihomo-gamma-linolenyl coenzyme A + H2O <-> Dihomo-gamma-linolenic acid (n-6) + H+ + CoA  (cytoplasm)
   Genes: KAJ9527155.1
   KEGG R08182

1240. zymosterol reductase, EC 1.3.1.72
   H+ + NADPH + Zymosterol -> NADP+ + Zymostenol  (cytoplasm)
   Genes: KAJ9534718.1 or KAJ9534810.1 or KAJ9534995.1
   Rhea 36399; MetaNetX MNXR105284

1241. Trans-2-Methyl-5-isopropylhexa-2,5-dienoyl-CoA hydro-lyase (m), EC 4.2.1.17
   Trans-2-Methyl-5-isopropylhexa-2,5-dienoyl-CoA + H2O <-> 3-Hydroxy-2,6-dimethyl-5-methylene-heptanoyl-CoA  (mitochondrion)
   Genes: KAJ9533470.1
   KEGG R06412

1242. Cis-2-Methyl-5-isopropylhexa-2,5-dienoyl-CoA hydro-lyase (m), EC 4.2.1.17
   Cis-2-Methyl-5-isopropylhexa-2,5-dienoyl-CoA + H2O <-> 3-Hydroxy-2,6-dimethyl-5-methylene-heptanoyl-CoA  (mitochondrion)
   Genes: KAJ9533470.1
   KEGG R06411

1243. cystathionine beta-lyase, cystine, EC 4.4.1.1, 4.4.1.8, 4.4.1.
   L-Cystine + H2O -> Thiocysteine + Ammonium + Pyruvate  (chloroplast)
   Genes: KAJ9508625.1 or KAJ9512528.1 or KAJ9512847.1 or KAJ9513104.1 or KAJ9520097.1
   Rhea 24927; MetaNetX MNXR96943

1244. 4-amino-2-methyl-5-phosphomethylpyrimidine synthetase (S-Adenosyl-L-methionine using)
   5-amino-1-(5-phospho-D-ribosyl)imidazole + S-Adenosyl-L-methionine -> Carbon monoxide + Formate + 2 H+ + L-Methionine + 5-Deoxyadenosine + 4-Amino-2-methyl-5-phosphomethylpyrimidine  (chloroplast)
   Genes: KAJ9505809.1 or KAJ9512654.1

1245. sulfate adenylyltransferase, EC 2.7.7.4
   ATP + H+ + Sulfate -> Adenosine 5'-phosphosulfate + Diphosphate  (cytoplasm)
   Genes: KAJ9533099.1 or KAJ9522369.1 or KAJ9522658.1 or KAJ9523251.1 or KAJ9533788.1 or KAJ9533378.1
   Rhea 18133; MetaNetX MNXR104240

1246. phospholipase D (18:0/18:4(5Z,9Z,12Z,15Z))
   H2O + phosphatidylethanolamine (18:0/18:4(5Z,9Z,12Z,15Z)) -> 1-octadecanoyl,2-(5Z,9Z,12Z,15Z)-octadecatetraenoyl-sn-glycerol 3-phosphate + Ethanolamine + H+  (cytoplasm)
   Genes: KAJ9529362.1 or KAJ9530084.1
   MetaNetX MNXR103028

1247. (S)(+)-allantoin amidohydrolase, EC 3.5.2.5
   Allantoin + H+ + H2O -> Allantoate  (mitochondrion)
   Genes: KAJ9522288.1 or KAJ9522481.1 or KAJ9522783.1
   Rhea 30819; MetaNetX MNXR95769

1248. phospholipase A2 (18:0/18:2(9Z,12Z))
   H2O + phosphatidylethanolamine (18:0/18:2(9Z,12Z)) -> 1-Acyl-sn-glycero-3-phosphoethanolamine (18:0) + H+ + linoleic acid (all cis C18:2) n-6  (cytoplasm)
   Genes: KAJ9526802.1 or KAJ9526935.1 or KAJ9527694.1
   MetaNetX MNXR143299

1249. Cardiolipin synthase (cho), EC 2.7.8.41
   CDP-diacylglycerol(2-) + Phosphatidylglycerol(1-) <-> Cardiolipin + CMP + H+  (cytoplasm)
   Genes: KAJ9529497.1 or KAJ9530260.1

1250. R311-RXN, EC 3.5.1.4
   Acrylamide + H2O <-> Acrylic acid + Ammonium  (cytoplasm)
   Genes: KAJ9528026.1 or KAJ9527718.1 or KAJ9528390.1
   KEGG R05551

1251. digalactosyl-diacylglycerol galactohydrolase (18:2(9Z,12Z)/16:1(9Z))
   Digalactosyldiacylglycerol (1-(9Z,12Z)-octadecadienoyl,2-(9Z)-hexadecenoyl, 18:2(9Z,12Z)/16:1(9Z)) + H2O -> D-Galactose + Monogalactosyldiacylglycerol (1-(9Z,12Z)-octadecadienoyl,2-(9Z)-hexadecenoyl, 18:2(9Z,12Z)/16:1(9Z))  (chloroplast)
   Genes: KAJ9521015.1 or KAJ9520902.1
   MetaNetX MNXR97287

1252. trehalose-phosphatase, EC 3.1.3.12
   H2O + alpha,alpha'-Trehalose 6-phosphate -> Phosphate + Trehalose  (cytoplasm)
   Genes: KAJ9533215.1

1253. lipoic acid synthetase (protein N6-(octanoyl)lysine)
   2 S-Adenosyl-L-methionine + 2 Reduced ferredoxin + 2 Sulfur + Protein N6-(octanoyl)lysine -> 2 Oxidized ferredoxin + 2 L-Methionine + 2 5-Deoxyadenosine + Protein N6-(lipoyl)lysine  (chloroplast)
   Genes: KAJ9506368.1

1254. heme c ligase (chloroplast), EC 4.4.1.17
   Apocytochrome c + 2 H+ + Protoheme <-> Cytochrome c  (chloroplast)
   Genes: KAJ9529553.1 or KAJ9530189.1 or KAJ9531890.1
   MetaNetX MNXR138510

1255. phosphatidylglycerol phosphate phosphatase (18:1(9Z)/16:0), chloroplast
   H2O + Phosphatidylglycerophosphate (1-(9Z)-octadecenoyl,2-hexadecanoyl, 18:1(9Z)/16:0) -> 2 H+ + Phosphatidylglycerol (1-(9Z)-octadecenoyl,2-hexadecanoyl, 18:1(9Z)/16:0) + Phosphate  (chloroplast)
   Genes: KAJ9513685.1
   MetaNetX MNXR102569

1256. digalactosyl-diacylglycerol galactohydrolase (18:1(9Z)/16:3(7Z,10Z,13Z))
   Digalactosyldiacylglycerol (1-(9Z)-octadecenoyl,2-(7Z,10Z,13Z)-hexadecatrienoyl, 18:1(9Z)/16:3(7Z,10Z,13Z)) + H2O -> D-Galactose + Monogalactosyldiacylglycerol (1-(9Z)-octadecenoyl,2-(7Z,10Z,13Z)-hexadecatrienoyl, 18:1(9Z)/16:3(7Z,10Z,13Z))  (chloroplast)
   Genes: KAJ9521015.1 or KAJ9520902.1
   MetaNetX MNXR97284

1257. Propanoate:CoA ligase (AMP-forming), chloroplast, EC 6.2.1.17
   ATP + CoA + Propionate (n-C3:0) -> AMP + H+ + Propanoyl-CoA + Diphosphate  (chloroplast)
   Genes: KAJ9505183.1 or KAJ9517772.1 or KAJ9518173.1 or KAJ9519883.1 or KAJ9520487.1 or KAJ9521422.1 or KAJ9521849.1 or KAJ9521999.1
   MetaNetX MNXR95222

1258. L 1 pyrroline 3 hydroxy 5 carboxylate dehydrogenase
   2 H2O + NADP+ + 1-pyrroline-5-carboxylate -> H+ + NADPH + L-erythro-4-Hydroxyglutamate  (cytoplasm)
   Genes: KAJ9517976.1

1259. ornithine decarboxylase, chloroplast, EC 4.1.1.17
   H+ + L-Ornithine -> CO2 + Putrescine  (chloroplast)
   Genes: KAJ9508522.1 or KAJ9510311.1 or KAJ9510898.1 or KAJ9534623.1 or KAJ9534723.1 or KAJ9534968.1
   Rhea 22964; MetaNetX MNXR102209

1260. Propanoate:CoA ligase (AMP-forming), mitochondria, EC 6.2.1.17
   ATP + CoA + Propionate (n-C3:0) -> AMP + H+ + Propanoyl-CoA + Diphosphate  (mitochondrion)
   Genes: KAJ9505183.1 or KAJ9517772.1 or KAJ9518173.1 or KAJ9519883.1 or KAJ9520487.1 or KAJ9521422.1 or KAJ9521849.1 or KAJ9521999.1
   MetaNetX MNXR95222

1261. 24-Methylenelophenol oxidase
   H2O + 24-Methylenelophenol -> Episterol + Methanol  (cytoplasm)
   Genes: KAJ9519878.1

1262. Alcohol dehydrogenase (methanol), EC 1.1.1.1, 1.1.1.244
   Methanol + NAD+ <-> Formaldehyde + H+ + NADH  (cytoplasm)
   Genes: GFH23969.1 or GFH16522.1 or GFH08145.1
   KEGG R00605

1263. methylamine:oxygen oxidoreductase (deaminating) (copper-containing), EC 1.4.3.21, 1.4.3.6
   H2O + Methylamine + O2 <-> Formaldehyde + Hydrogen peroxide + Ammonium  (cytoplasm)
   Genes: KAJ9529169.1 or KAJ9529491.1 or KAJ9530268.1

1264. Peroxidase (multiple substrates), EC 1.11.1.21, 1.11.1.6, 1.11.1.7
   Methanol + Hydrogen peroxide <-> 2 H2O + Formaldehyde  (cytoplasm)
   Genes: KAJ9519330.1
   KEGG R00602

1265. GMP synthase, mitochondria, EC 6.3.5.2
   ATP + Ammonium + Xanthosine 5'-phosphate -> AMP + GMP + 4 H+ + Diphosphate  (mitochondrion)
   Genes: KAJ9523566.1 or KAJ9523859.1
   Rhea 18301; MetaNetX MNXR100383

1266. ATP:dUDP phosphotransferase, mitochondria, EC 2.7.4.6
   dUDP + ATP -> dUTP + ADP  (mitochondrion)
   Genes: KAJ9505876.1

1267. methylmalonate:CoA ligase (AMP-forming)
   ATP + CoA + Methylmalonate -> AMP + Diphosphate + mmcoa-R  (mitochondrion)
   Genes: KAJ9524279.1

1268. mannosyl-oligosaccharide glucosidase (asnglcnacglcnacman(man(manman)manman)manmanmanglcglc) (glc-B)
   Asn(-b1)GlcNAc(4-b1)GlcNAc(4-b1)Man[(6-a1)Man[(6-a1)Man(2-a1)Man](3-a1)Man(2-a1)Man](3-a1)Man(2-a1)Man(2-a1)Man(3-a1)Glc(3-a1)Glc(2-a1)Glc + H2O -> Asn(-b1)GlcNAc(4-b1)GlcNAc(4-b1)Man[(6-a1)Man[(6-a1)Man(2-a1)Man](3-a1)Man(2-a1)Man](3-a1)Man(2-a1)Man(2-a1)Man(3-a1)Glc(3-a1)Glc + beta-D-glucose  (cytoplasm)
   Genes: KAJ9508905.1 or KAJ9510322.1
   MetaNetX MNXR138595

1269. digalactosyl-diacylglycerol galactohydrolase (18:2(9Z,12Z)/16:0)
   Digalactosyldiacylglycerol (1-(9Z,12Z)-octadecadienoyl,2-hexadecanoyl, 18:2(9Z,12Z)/16:0) + H2O -> D-Galactose + Monogalactosyldiacylglycerol (1-(9Z,12Z)-octadecadienoyl,2-hexadecanoyl, 18:2(9Z,12Z)/16:0)  (chloroplast)
   Genes: KAJ9520902.1 or KAJ9521015.1
   MetaNetX MNXR97285

1270. monogalatcosyldiacylglycerol palmitate delta7-desaturase (18:2(9Z,12Z)/16:1(7Z))
   2 Reduced ferredoxin + 2 H+ + Monogalactosyldiacylglycerol (1-(9Z,12Z)-octadecadienoyl,2-hexadecanoyl, 18:2(9Z,12Z)/16:0) + O2 -> 2 Oxidized ferredoxin + 2 H2O + Monogalactosyldiacylglycerol (1-(9Z,12Z)-octadecadienoyl,2-(7Z)-hexadecenoyl, 18:2(9Z,12Z)/16:1(7Z))  (chloroplast)
   Genes: KAJ9506293.1 or KAJ9520820.1 or KAJ9530244.1
   MetaNetX MNXR101529

1271. GTP 7,8-8,9-dihydrolase, EC 3.5.4.16
   GTP + H2O -> 2-Amino-4-hydroxy-6-(erythro-1,2,3-trihydroxypropyl)dihydropteridinetriphosphate + Formate + 2 H+  (cytoplasm)
   Genes: KAJ9533571.1
   Rhea 17473; MetaNetX MNXR100453

1272. 2-Amino-4-hydroxy-6-(erythro-1,2,3-trihydroxypropyl) dihydropteridine triphosphate phosphohydrolase (alkaline optimum), EC 3.1.3.1
   2-Amino-4-hydroxy-6-(erythro-1,2,3-trihydroxypropyl)dihydropteridinetriphosphate + 3 H2O -> 2-Amino-4-hydroxy-6-(D-erythro-1,2,3-trihydroxypropyl)-7,8-dihydropteridine + H+ + 3 Phosphate  (cytoplasm)
   Genes: KAJ9518427.1
   MetaNetX MNXR139295

1273. acireductone dioxygenase, EC 1.13.11.54
   1,2-Dihydroxy-5-(methylthio)pent-1-en-3-one + O2 -> 2-Keto-4-methylthiobutyric acid + Formate + H+  (cytoplasm)
   Genes: KAJ9512099.1 or KAJ9512572.1
   Rhea 24504; MetaNetX MNXR95227

1274. lidocaine monooxygenase, EC 1.14.13.-, 1.14.14.1
   H+ + Lidocaine + NADPH + O2 -> 3-Hydroxylidocaine + H2O + NADP+  (cytoplasm)
   Genes: KAJ9526837.1 or KAJ9527253.1 or KAJ9527385.1
   MetaNetX MNXR101068

1275. 6-thioxanthine 5'-monophosphate:L-glutamine amido-ligase, EC 6.3.5.2
   6-Thioxanthine 5'-monophosphate + ATP + L-Glutamine + H2O -> 6-Thioguanosine monophosphate + AMP + L-Glutamate + 2 H+ + Diphosphate  (cytoplasm)
   Genes: KAJ9523566.1 or KAJ9523859.1
   MetaNetX MNXR95107

1276. S-methyl-5-thioribose kinase
   5-Methylthio-D-ribose + ATP -> 5-Methylthio-5-deoxy-D-ribose 1-phosphate + ADP + H+  (cytoplasm)
   Genes: KAJ9505804.1 or KAJ9530424.1

1277. S-methyl-5-thioribose-1-phosphate isomerase
   5-Methylthio-5-deoxy-D-ribose 1-phosphate -> 5-Methylthio-5-deoxy-D-ribulose 1-phosphate  (cytoplasm)
   Genes: KAJ9506768.1 or KAJ9505804.1 or KAJ9530424.1

1278. manninotriose galactohydrolase, cytosol
   H2O + mnt -> D-Galactose + melib  (cytoplasm)
   Genes: KAJ9520902.1 or KAJ9521015.1

1279. melibiose galactohydrolase (glc-A), cytosol
   melib + H2O -> D-Galactose + alpha-D-glucose  (cytoplasm)
   Genes: KAJ9520902.1 or KAJ9521015.1

1280. melibiose galactohydrolase (glc-B), cytosol
   H2O + melib -> D-Galactose + beta-D-glucose  (cytoplasm)
   Genes: KAJ9521015.1 or KAJ9520902.1

1281. Na+/H+ antiporter, chloroplast
   H+ [chloroplast] + Sodium [cytoplasm] <-> H+ [cytoplasm] + Sodium [chloroplast]
   Genes: KAJ9534159.1
   Rhea 29419; MetaNetX MNXR101803

1282. all-trans-retinyl ester isomerohydrolase (palmitate-utilizing)
   H2O + all-trans-Retinyl palmitate -> H+ + Hexadecanoate (n-C16:0) + 11-cis-Retinol  (chloroplast)
   Genes: KAJ9519481.1
   MetaNetX MNXR104011

1283. glutamate-1-semialdehyde aminotransferase, EC 5.4.3.8
   L-Glutamate 1-semialdehyde <-> 5-Amino-4-oxopentanoate + H+  (chloroplast)
   Genes: KAJ9507179.1 or KAJ9508125.1 or KAJ9524737.1 or KAJ9524739.1
   Rhea 14265; MetaNetX MNXR99850

1284. agmatine deiminase, mitochondria, EC 3.5.3.12
   Agmatine + H+ + H2O -> N-carbamoylputrescine + Ammonium  (mitochondrion)
   Genes: KAJ9514574.1 or KAJ9514740.1 or KAJ9514830.1
   Rhea 18037; MetaNetX MNXR95529

1285. N-carbamoylputrescine amidase, EC 3.5.1.53
   N-carbamoylputrescine + H+ + H2O -> CO2 + Ammonium + Putrescine  (mitochondrion)
   Genes: KAJ9517994.1
   Rhea 22284; MetaNetX MNXR96800

1286. putrescine:oxygen oxidoreductase, EC 1.4.3.10, 1.4.3.22, 1.4.3.6
   H2O + O2 + Putrescine <-> 4-Aminobutanal + Hydrogen peroxide + Ammonium  (mitochondrion)
   Genes: KAJ9515434.1 or KAJ9515563.1 or KAJ9525488.1 or KAJ9530353.1 or KAJ9530802.1
   Rhea 18273; MetaNetX MNXR103334

1287. aminobutyraldehyde dehydrogenase, EC 1.2.1.-, 1.2.1.19, 1.2.1.3
   4-Aminobutanal + H2O + NAD+ -> 4-Aminobutanoate + 2 H+ + NADH  (mitochondrion)
   Genes: GFH23969.1 or GFH16522.1 or GFH08145.1

1288. phospholipase A2 (18:1(9Z)/18:4(5Z,9Z,12Z,15Z))
   H2O + phosphatidylethanolamine (18:1(9Z)/18:4(5Z,9Z,12Z,15Z)) -> 1-Acyl-sn-glycero-3-phosphoethanolamine (18:1(9Z)) + coniferonic acid (18:4(5Z,9Z,12Z,15Z))  (cytoplasm)
   Genes: KAJ9526802.1 or KAJ9526935.1 or KAJ9527694.1
   MetaNetX MNXR103023

1289. O-Succinyl-L-homoserine succinate-lyase (adding cysteine), chloroplast, EC 2.5.1.48
   Selenocysteine + O-Succinyl-L-homoserine -> Selenocystathionine + Succinate  (chloroplast)
   Genes: KAJ9508625.1 or KAJ9512528.1 or KAJ9512847.1 or KAJ9513104.1 or KAJ9519956.1 or KAJ9520097.1
   MetaNetX MNXR104634

1290. 5,10-Methenyltetrahydrofolate aminomethyltransferase, EC 2.1.2.10
   5-Formyltetrahydrofolate + 2 H+ -> H2O + 5,10-Methenyltetrahydrofolate  (mitochondrion)
   Genes: KAJ9534612.1 or KAJ9534973.1
   Rhea 34767; MetaNetX MNXR99614

1291. Pantoate:beta-alanine ligase (AMP-forming), EC 6.3.2.1
   beta-Alanine + ATP + (R)-Pantoate -> AMP + 3 H+ + (R)-Pantothenate + Diphosphate  (mitochondrion)
   Genes: KAJ9518730.1
   Rhea 10912; MetaNetX MNXR102345

1292. divinylprotochlorophyllide oxidoreductase (light-dependent, 648 nm)
   Divinylprotochlorophyllide a + H+ + NADPH + photon (608 to 666 nm, orange/red) -> Divinyl chlorophyllide a + NADP+  (chloroplast)
   Genes: KAJ9526487.1 or KAJ9526793.1 or KAJ9526948.1
   MetaNetX MNXR138260

1293. oleoyl-[acyl-carrier-protein] hydrolase ((9Z)-n-C18:1)
   H2O + cis-octadec-9-enoyl-[acyl-carrier protein] ((9Z)-n-C18:1) -> acyl carrier protein + H+ + octadecenoate (18:1(9Z))  (chloroplast)
   Genes: KAJ9506315.1
   MetaNetX MNXR99111

1294. AMP deaminase
   AMP + H+ + H2O -> IMP + Ammonium  (cytoplasm)
   Genes: KAJ9515398.1 or KAJ9515529.1

1295. citalopram demethylase
   Citalopram + O2 -> Demethylcitalopram + Formate + H+  (cytoplasm)
   Genes: KAJ9526837.1 or KAJ9527253.1 or KAJ9527385.1
   MetaNetX MNXR96725

1296. demethylcitalopram:oxygen oxidoreductase (deaminating), EC 1.4.3.4
   Demethylcitalopram + H2O + O2 -> Methylamine + Citalopram aldehyde + Hydrogen peroxide  (cytoplasm)
   Genes: KAJ9515434.1 or KAJ9515563.1 or KAJ9525488.1 or KAJ9530353.1 or KAJ9530802.1
   MetaNetX MNXR111898

1297. amine oxidase, EC 1.4.3.22, 1.4.3.6
   H2O + Histamine + O2 -> H+ + Hydrogen peroxide + Imidazole-4-acetaldehyde + Ammonium  (cytoplasm)
   Genes: KAJ9529169.1 or KAJ9529491.1 or KAJ9530268.1
   Rhea 25625; MetaNetX MNXR95850

1298. dihydrolipoyllysine-residue (2-methylpropanoyl)transferase, Isovaleryl-CoA forming, EC 2.3.1.168
   S-(3-Methylbutanoyl)-dihydrolipoamide + CoA -> Dihydrolipoamide + Isovaleryl-CoA  (mitochondrion)
   Genes: KAJ9526746.1 or KAJ9526996.1 or KAJ9527615.1

1299. phospholipase D (18:1(9Z)/18:3(5Z,12Z,15Z))
   H2O + phosphatidylethanolamine (18:1(9Z)/18:3(5Z,9Z,12Z)) -> 1-(9Z)-octadecenoyl,2-(5Z,9Z,12Z)-octadecatrienoyl-sn-glycerol 3-phosphate + Ethanolamine + H+  (cytoplasm)
   Genes: KAJ9529362.1 or KAJ9530084.1
   MetaNetX MNXR103035

1300. Ribokinase (ribose), EC 2.7.1.15
   ATP + D-Ribose -> ADP + H+ + alpha-D-Ribose 5-phosphate  (cytoplasm)
   Genes: KAJ9525864.1 or KAJ9526755.1 or KAJ9527636.1
   MetaNetX MNXR103431

1301. all-trans-retinyl ester isomerohydrolase (acetate-utilizing)
   H2O + all-trans-Retinyl acetate -> Acetate + H+ + 11-cis-Retinol  (chloroplast)
   Genes: KAJ9519481.1
   MetaNetX MNXR103994

1302. hydroxyisourate hydrolase, EC 3.5.2.17
   5-Hydroxyisourate + H2O -> 5-Hydroxy-2-oxo-4-ureido-2,5-dihydro-1H-imidazole-5-carboxylate  (mitochondrion)
   Genes: KAJ9505342.1 or KAJ9509303.1 or KAJ9510944.1
   Rhea 23736; MetaNetX MNXR100652

1303. phospholipase D (18:1(11Z)/18:4(5Z,9Z,12Z,15Z))
   H2O + phosphatidylethanolamine (18:1(11Z)/18:4(5Z,9Z,12Z,15Z)) -> 1-(11Z)-octadecenoyl,2-(5Z,9Z,12Z,15Z)-octadecatetraenoyl-sn-glycerol 3-phosphate + Ethanolamine + H+  (cytoplasm)
   Genes: KAJ9529362.1 or KAJ9530084.1
   MetaNetX MNXR103032

1304. Quinate permease
   H+ [extracellular] + Quinate [extracellular] <-> H+ [cytoplasm] + Quinate [cytoplasm]
   Genes: GFH08310.1 or GFH12737.1

1305. Quinate diffusion (chloroplast)
   Quinate [cytoplasm] <-> Quinate [chloroplast]

1306. Galactitol transport via diffusion (extracelullar to cytoplasm)
   Galactitol [extracellular] <-> Galactitol [cytoplasm]

1307. Galactitol 2-dehydrogenase, EC 1.1.1.16
   Galactitol + NAD+ -> D-Tagatose + NADH + H+  (cytoplasm)
   Genes: GFH09589.1 or GFH10673.1 or GFH24508.1
   Rhea 20685; KEGG R02928; MetaNetX MNXR197854

1308. Tagatose kinase, EC 2.7.1.101
   D-Tagatose + ATP -> D-Tagatose 6-phosphate + ADP + H+  (cytoplasm)
   Genes: GFH12434.1

1309. D-Tagatose transport via diffusion (extracelullar to cytoplasm)
   D-Tagatose [extracellular] <-> D-Tagatose [cytoplasm]

1310. A galactosidase stachyose, EC 3.2.1.22
   H2O + Stachyose <-> D-Galactose + Raffinose  (extracellular)
   Genes: GFH19829.1 or GFH27361.1 or GFH13806.1 or GFH33332.1
   Rhea 70279; KEGG R03634; MetaNetX MNXR144928

1311. Raffinose galactohydrolase, cytosol, EC 3.2.1.22
   H2O + Raffinose -> D-Galactose + Sucrose  (extracellular)
   Genes: GFH19829.1 or GFH27361.1 or GFH13806.1 or GFH33332.1
   Rhea 70275; KEGG R06070; MetaNetX MNXR146221

1312. Succrose transport
   Sucrose [extracellular] <-> Sucrose [cytoplasm]
   Genes: GFH05828.1 or GFH12060.1

1313. Arbutin beta galactosidase
   Arbutin + H2O -> Beta-D-Glucose + Hydroquinone  (extracellular)
   Genes: GFH10292.1 or GFH16430.1 or GFH24394.1

1314. Xylose proton symporter
   placeholder [extracellular] + H+ [extracellular] -> placeholder [cytoplasm] + H+ [cytoplasm]
   Genes: GFH08309.1

1315. Xylose reductase, EC 1.1.1.431
   H+ + NADPH + placeholder -> NADP+ + placeholder  (cytoplasm)
   Genes: GFH16935.1 or GFH25142.1
   Rhea 27448; KEGG R01431; MetaNetX MNXR146762

1316. Xylitol dehydrogenase D xyulose forming, EC 1.1.1.14, 1.1.1.9
   NAD+ + placeholder <-> H+ + NADH + placeholder  (cytoplasm)
   Genes: GFH27018.1

1317. Xylulokinase, EC 2.7.1.17
   ATP + placeholder <-> ADP + H+ + placeholder  (cytoplasm)
   Genes: GFH14966.1

1318. Xylulose-5-phosphate: Pi antiporter
   placeholder [cytoplasm] + Phosphate [chloroplast] <-> Phosphate [cytoplasm] + D-Xylulose 5-phosphate [chloroplast]
   Genes: GFH13504.1

1319. Palantinose glucosidase
   placeholder -> glc-A  (extracellular)
   Genes: GFH19152.1

1320. A-galactosidase (melibiose)
   H2O + Melibiose -> D-Galactose + Beta-D-Glucose  (extracellular)
   Genes: GFH13806.1

1321. L arabinitol transport via passive diffusion
   placeholder [extracellular] <-> L Arabinitol C5H12O5 [cytoplasm]

1322. L-arabinitol 4-dehydrogenase
   NAD+ + L Arabinitol C5H12O5 -> H+ + NADH + placeholder  (cytoplasm)
   Genes: GFH09589.1 or GFH10673.1 or GFH24508.1

1323. L-xylulose reductase, EC 1.1.1.10
   H+ + NADPH + placeholder -> NADP+ + placeholder  (cytoplasm)

1324. L-arabinose transport
   L-Arabinose [extracellular] <-> L-Arabinose [cytoplasm]
   Genes: GFH05828.1 or GFH12060.1

1325. Arabinose reductase, EC 1.1.1.2, 1.1.1.21
   L-Arabinose + H+ + NADPH -> NADP+ + L Arabinitol C5H12O5  (cytoplasm)
   Genes: GFH16935.1

1326. Arabinose reductase, EC 1.1.1.2, 1.1.1.21
   L-Arabinose + H+ + NADPH <-> L Arabinitol C5H12O5 + NADP+  (cytoplasm)
   Genes: GFH16935.1

1327. ATP:L-arabinose 1-phosphotransferase, EC 2.7.1.46
   L-Arabinose + ATP -> ADP + beta-L-Arabinose 1-phosphate + H+  (cytoplasm)
   Genes: KAJ9508752.1 or KAJ9509756.1 or KAJ9510100.1
   MetaNetX MNXR95155

1328. GDP-mannose 3,5 epimerase
   GDP-D-mannose <-> gdpgal-L  (cytoplasm)
   Genes: GFH20391.1 or GFH15946.1

1329. Deoxyadenosine kinase, EC 2.7.1.113, 2.7.1.145, 2.7.1.20, 2.7.1.74, 2.7.1.76
   Deoxyadenosine + ATP <-> dAMP + H+ + ADP  (cytoplasm)
   Genes: GFH12434.1
   KEGG R02089

1330. 5'-nucleotidase (dAMP), EC 3.1.3.2, 3.1.3.31, 3.1.3.5, 3.1.3.89
   dAMP + H2O <-> Deoxyadenosine + Phosphate  (cytoplasm)
   Genes: GFH30977.1 or GFH13480.1
   KEGG R02088

1331. adenosine deaminase, EC 3.5.4.4
   Deoxyadenosine + H+ + H2O -> Deoxyinosine + Ammonium  (cytoplasm)
   Genes: KAJ9515398.1 or KAJ9515529.1

1332. phosphoribosylformylglycinamidine synthase, chloroplast, EC 6.3.5.3
   N2-Formyl-N1-(5-phospho-D-ribosyl)glycinamide + ATP + L-Glutamine + H2O -> ADP + 2-(Formamido)-N1-(5-phospho-D-ribosyl)acetamidine + L-Glutamate + H+ + Phosphate  (chloroplast)
   Genes: KAJ9506733.1
   Rhea 17129; MetaNetX MNXR138721

1333. 3-Hydroxybutanoyl-CoA:NADP+ oxidoreductase, mitochondria, EC 1.1.1.157, 1.1.1.35
   Acetoacetyl-CoA + H+ + NADPH <-> (S)-3-Hydroxybutanoyl-CoA + NADP+  (mitochondrion)
   Genes: KAJ9515858.1 or KAJ9515903.1 or KAJ9516037.1

1334. 3-Hydroxybutanoyl-CoA hydro-lyase, mitochondria, EC 4.2.1.150, 4.2.1.17, 4.2.1.55
   (S)-3-Hydroxybutanoyl-CoA <-> Crotonoyl-CoA + H2O  (mitochondrion)
   Genes: KAJ9534939.1 or KAJ9534967.1 or KAJ9522603.1 or KAJ9506665.1 or KAJ9522852.1 or KAJ9534785.1 or KAJ9527812.1 or KAJ9528520.1 or KAJ9528705.1 or KAJ9534942.1 or KAJ9523085.1

1335. 3-Hydroxybutanoyl-CoA:NAD+ oxidoreductase, mitochondria, EC 1.1.1.35
   (S)-3-Hydroxybutanoyl-CoA + NAD+ -> Acetoacetyl-CoA + H+ + NADH  (mitochondrion)
   Genes: KAJ9506665.1 or KAJ9534942.1 or KAJ9534785.1 or KAJ9534939.1 or KAJ9534967.1 or KAJ9527812.1 or KAJ9528520.1 or KAJ9528705.1

1336. cytochrome P-450 reductase, cytosol, EC 1.6.2.4
   Oxidized flavoprotein (cytochrome P-450) + H+ + NADPH <-> Reduced flavoprotein (cytochrome P-450) + NADP+  (cytoplasm)
   Genes: KAJ9517855.1
   MetaNetX MNXR109319

1337. tegafur monooxygenase
   Reduced flavoprotein (cytochrome P-450) + H+ + O2 + Tegafur -> Succinic aldehyde + 5-Fluorouracil + Oxidized flavoprotein (cytochrome P-450) + H2O  (cytoplasm)
   Genes: KAJ9526837.1 or KAJ9527253.1 or KAJ9527385.1
   MetaNetX MNXR138856

1338. 5-fluorouracil:NADP oxidoreductase, EC 1.3.1.2
   5-Fluorouracil + NADPH -> 5,6-Dihydro-5-fluorouracil + NADP+  (cytoplasm)
   Genes: KAJ9508510.1 or KAJ9509251.1 or KAJ9510871.1
   MetaNetX MNXR95070

1339. digalactosyl-diacylglycerol galactohydrolase (18:1(9Z)/16:0)
   Digalactosyldiacylglycerol (1-(9Z)-octadecenoyl,2-hexadecanoyl, 18:1(9Z)/16:0) + H2O -> D-Galactose + Monogalactosyldiacylglycerol (1-(9Z)-octadecenoyl,2-hexadecanoyl, 18:1(9Z)/16:0)  (chloroplast)
   Genes: KAJ9521015.1 or KAJ9520902.1
   MetaNetX MNXR97280

1340. digalactosyldiacylglycerol synthase (18:1(9Z)/16:0)
   Monogalactosyldiacylglycerol (1-(9Z)-octadecenoyl,2-hexadecanoyl, 18:1(9Z)/16:0) + UDP-galactose -> Digalactosyldiacylglycerol (1-(9Z)-octadecenoyl,2-hexadecanoyl, 18:1(9Z)/16:0) + H+ + UDP  (chloroplast)
   Genes: KAJ9525191.1 or KAJ9525309.1
   MetaNetX MNXR97296

1341. monogalatcosyldiacylglycerol palmitate delta7-desaturase (18:1(9Z)/16:1(7Z))
   2 Reduced ferredoxin + 2 H+ + Monogalactosyldiacylglycerol (1-(9Z)-octadecenoyl,2-hexadecanoyl, 18:1(9Z)/16:0) + O2 -> 2 Oxidized ferredoxin + 2 H2O + Monogalactosyldiacylglycerol (1-(9Z)-octadecenoyl,2-(7Z)-hexadecenoyl, 18:1(9Z)/16:1(7Z))  (chloroplast)
   Genes: KAJ9506293.1 or KAJ9520820.1 or KAJ9530244.1
   MetaNetX MNXR101528

1342. 10-Formyltetrahydrofolate:5'-phosphoribosylglycinamide formyltransferase, chloroplast, EC 2.1.2.2
   10-Formyltetrahydrofolate + N1-(5-Phospho-D-ribosyl)glycinamide <-> 5,6,7,8-Tetrahydrofolate + N2-Formyl-N1-(5-phospho-D-ribosyl)glycinamide + H+  (chloroplast)
   Genes: KAJ9505284.1 or KAJ9508574.1
   Rhea 15053; MetaNetX MNXR99623

1343. N2-Formyl-N1-(5-phospho-D-ribosyl)glycinamide formyltransferase, chloroplast, EC 2.1.2.2
   N2-Formyl-N1-(5-phospho-D-ribosyl)glycinamide + 3 H+ + 5,6,7,8-Tetrahydrofolate -> 5,10-Methenyltetrahydrofolate + N1-(5-Phospho-D-ribosyl)glycinamide + H2O  (chloroplast)
   Genes: KAJ9505284.1 or KAJ9508574.1
   Rhea 31131; MetaNetX MNXR99592

1344. 6,7-Dimethyl-8-(1-D-ribityl)lumazine:6,7-dimethyl-8-(1-D-ribityl) lumazine 2,3-butanediyltransferase, EC 2.5.1.78, 2.5.1.9
   4-(1-D-Ribitylamino)-5-aminouracil + 3,4-dihydroxy-2-butanone 4-phosphate -> 6,7-Dimethyl-8-(1-D-ribityl)lumazine + H+ + 2 H2O + Phosphate  (chloroplast)
   Genes: KAJ9508861.1
   MetaNetX MNXR97501

1345. riboflavin synthase, EC 2.5.1.9
   2 6,7-Dimethyl-8-(1-D-ribityl)lumazine + H+ -> 4-(1-D-Ribitylamino)-5-aminouracil + Riboflavin  (chloroplast)
   Genes: KAJ9522719.1 or KAJ9522898.1
   Rhea 20772; MetaNetX MNXR103430

1346. digalactosyldiacylglycerol synthase (18:1(9Z)/16:1(9Z))
   Monogalactosyldiacylglycerol (1-(9Z)-octadecenoyl,2-(9Z)-hexadecenoyl, 18:1(9Z)/16:1(9Z)) + UDP-galactose -> Digalactosyldiacylglycerol (1-(9Z)-octadecenoyl,2-(9Z)-hexadecenoyl, 18:1(9Z)/16:1(9Z)) + H+ + UDP  (chloroplast)
   Genes: KAJ9525191.1 or KAJ9525309.1
   MetaNetX MNXR97297

1347. digalactosyl-diacylglycerol galactohydrolase (18:1(9Z)/16:1(9Z))
   Digalactosyldiacylglycerol (1-(9Z)-octadecenoyl,2-(9Z)-hexadecenoyl, 18:1(9Z)/16:1(9Z)) + H2O -> D-Galactose + Monogalactosyldiacylglycerol (1-(9Z)-octadecenoyl,2-(9Z)-hexadecenoyl, 18:1(9Z)/16:1(9Z))  (chloroplast)
   Genes: KAJ9520902.1 or KAJ9521015.1
   MetaNetX MNXR97282